Gut microbiome atlas model msp_0307: Valine, leucine and isoleucine degradation
Organism: Dorea longicatena 1 (metagenomic species pangenome msp_0307)
11 reactions.
The model file names no subsystems; reactions are grouped by the subsystem or pathway that their identifiers have in BiGG, VMH, KEGG or MetaCyc, so a group may be only a fragment of its pathway.

- 2-Oxoglutarate + L-Leucine <-> L-Glutamate + 4MOP in the cytosol. L-Leucine:2-oxoglutarate aminotransferase (EC 2.6.1.42, 2.6.1.6, 2.6.1.67), no gene assigned.
- 2-Oxoglutarate + L-Valine <-> L-Glutamate + 3-Methyl-2-oxobutanoate in the cytosol. L-Valine:2-oxoglutarate aminotransferase (EC 2.6.1.42, 2.6.1.6), no gene assigned.
- 2-Oxoglutarate + L-Isoleucine <-> L-Glutamate + 3MOP in the cytosol. L-Isoleucine:2-oxoglutarate aminotransferase (EC 2.6.1.42), no gene assigned.
- ATP + Propionyl-CoA + H2CO3 -> ADP + Phosphate + H+ + D-methylmalonyl-CoA in the cytosol. Propanoyl-CoA:carbon-dioxide ligase (ADP-forming) (EC 6.4.1.3), no gene assigned.
- Dihydrolipoamide + Isobutyryl-CoA <-> CoA + S-(2-Methylpropionyl)-dihydrolipoamide in the cytosol. 2-methylpropanoyl-CoA:enzyme N6-(dihydrolipoyl)lysine (EC 2.3.1.168), no gene assigned.
- H2O + NAD + 3-Oxo-2-methylpropanoate -> NADH + 2 H+ + Methylmalonate in the cytosol. (S)-Methylmalonate semialdehyde:NAD+ oxidoreductase (EC 1.2.1.3), no gene assigned.
- FADH2 + Dimethylacryloyl-CoA -> FAD + Isovaleryl-CoA in the cytosol. 3-Methylbutanoyl-CoA:(acceptor) 2,3-oxidoreductase (EC 1.3.99.3, 1.3.99.10), no gene assigned.
- Dihydrolipoamide + Isovaleryl-CoA <-> CoA + S-(3-Methylbutanoyl)-dihydrolipoamide-E in the cytosol. 3-methylbutanoyl-CoA:enzyme N6-(dihydrolipoyl)lysine (EC 2.3.1.168), no gene assigned.
- ATP + H2CO3 + Dimethylacryloyl-CoA <-> ADP + Phosphate + H+ + 3-Methylglutaconyl-CoA in the cytosol. 3-Methylcrotonoyl-CoA:carbon-dioxide ligase (ADP-forming) (EC 6.4.1.4), no gene assigned.
- Dihydrolipoamide + 2-Methylbutyryl-CoA <-> CoA + S-(2-Methylbutanoyl)-dihydrolipoamide-E in the cytosol. (S)-2-methylbutanoyl-CoA:enzyme N6-(dihydrolipoyl)lysine (EC 2.3.1.168), no gene assigned.
- H2O + O2 + 3-Oxo-2-methylpropanoate -> H2O2 + H+ + Methylmalonate in the cytosol. (S)-Methylmalonate semialdehyde:oxygen oxidoreductase (EC 1.2.3.1), no gene assigned.